Fatty acid elongation in Clostridioides difficile 630
Subsystem of Clostridium difficile 630 (csbl/Jenior_CdifficileGENRE_2021), a genome-scale metabolic model of Clostridioides difficile 630. It holds 6 reactions and 3 genes.
The model file names no subsystems; reactions are grouped by the subsystem or pathway that their identifiers have in BiGG, VMH, KEGG or MetaCyc, so a group may be only a fragment of its pathway.

- Acetyl-CoA + Hexanoyl-CoA <-> CoA + 3-Oxooctanoyl-CoA in the cytosol. Hexanoyl-CoA:acetyl-CoA C-acyltransferase (EC 2.3.1.16), encoded by 272563_._8_._peg_._3115.
- Acetyl-CoA + Octanoyl-CoA <-> CoA + 3-Oxodecanoyl-CoA in the cytosol. Octanoyl-CoA:acetyl-CoA C-acyltransferase (EC 2.3.1.16), encoded by 272563_._8_._peg_._3115.
- Acetyl-CoA + Myristoyl-CoA <-> CoA + 3-Oxopalmitoyl-CoA in the cytosol. myristoyl-CoA:acetylCoA C-myristoyltransferase (EC 2.3.1.155, 2.3.1.16), encoded by 272563_._8_._peg_._3115.
- Acetyl-CoA + Decanoyl-CoA <-> CoA + 3-Oxododecanoyl-CoA in the cytosol. Decanoyl-CoA:acetyl-CoA C-acyltransferase (EC 2.3.1.16), encoded by 272563_._8_._peg_._3115.
- Acetyl-CoA + Butyryl-CoA <-> CoA + 3-Oxohexanoyl-CoA in the cytosol. butanoyl-CoA:acetyl-CoA C-butanoyltransferase (EC 2.3.1.16, 2.3.1.9), encoded by 272563_._8_._peg_._3115 or (272563_._8_._peg_._1111 or 272563_._8_._peg_._2800 or 272563_._8_._peg_._3115).
- Acetyl-CoA + Lauroyl-CoA <-> CoA + 3-Oxotetradecanoyl-CoA in the cytosol. Lauroyl-CoA:acetyl-CoA C-acyltransferase (EC 2.3.1.16), encoded by 272563_._8_._peg_._3115.